Path2Models BMID000000141125: D-Alanine metabolism
Organism: Haliscomenobacter hydrossis (strain ATCC 27775 / DSM 1100 / LMG 10767 / O)
2 reactions and 6 genes.
The model assigns no subsystems; reactions are grouped by the KEGG pathway of their KEGG reaction, so a group may be only a fragment of its pathway. Arrows are two-way because the pipeline did not curate directions.

1. D-alanine:D-alanine ligase (ADP-forming) (MNXR614_i), EC 6.3.2.4
   H(+) + D-alanyl-D-alanine + ADP + phosphate ⇌ 2 D-alanine zwitterion + ATP  (intracellular)
   Genes: Halhy_2387 or Halhy_2716 or MetaCyc_GI21_2738_MONOMER

2. alanine racemase (MNXR626_i), EC 5.1.1.1
   D-alanine zwitterion ⇌ L-alanine zwitterion  (intracellular)
   Genes: Halhy_3970 or MetaCyc_GI21_114_MONOMER or MetaCyc_GI21_4006_MONOMER

Genes: Halhy_2387, Halhy_2716, MetaCyc_GI21_2738_MONOMER, Halhy_3970, MetaCyc_GI21_114_MONOMER, MetaCyc_GI21_4006_MONOMER